One carbon pool by folate - Methanosarcina barkeri 3
KEGG pathway mbak00670
Organism: Methanosarcina barkeri 3 (Prokaryotes > Archaea > Methanobacteriota > Methanosarcina)
Derived from the reference map by orthology, which does not show that the pathway is active here.
Class: Metabolism > Metabolism of cofactors and vitamins

## C1-unit interconversion, prokaryotes (module M00140, partly present)
Step 1: Tetrahydrofolate <=> 5,10-Methylenetetrahydrofolate. 5,10-Methylenetetrahydrofolate + Glycine + H2O <=> Tetrahydrofolate + L-Serine (R00945, EC 2.1.2.1). Catalysed by glycine hydroxymethyltransferase: MSBR3_1470.
Step 2: 5,10-Methylenetetrahydrofolate <=> 5,10-Methenyltetrahydrofolate. 5,10-Methylenetetrahydrofolate + NADP+ <=> 5,10-Methenyltetrahydrofolate + NADPH (R01220, EC 1.5.1.5). Catalysed by methylenetetrahydrofolate dehydrogenase (NADP+) / methenyltetrahydrofolate cyclohydrolase: MSBR3_1469.
Step 3: 5,10-Methenyltetrahydrofolate <=> 10-Formyltetrahydrofolate. 5,10-Methenyltetrahydrofolate + H2O <=> 10-Formyltetrahydrofolate + H+ (R01655, EC 3.5.4.9). Catalysed by methylenetetrahydrofolate dehydrogenase (NADP+) / methenyltetrahydrofolate cyclohydrolase: MSBR3_1469.
Step 4: 10-Formyltetrahydrofolate <=> Tetrahydrofolate. Reaction R00943. No gene is listed for this step.

## Further reactions
* 5,10-Methylenetetrahydrofolate <=> Dihydrofolate. dUMP + 5,10-Methylenetetrahydrofolate <=> Dihydrofolate + dTMP (R02101, EC 2.1.1.45). Catalysed by thymidylate synthase: MSBR3_2331.
* 5,10-Methylenetetrahydrofolate => 5-Methyltetrahydrofolate. 5-Methyltetrahydrofolate + NAD+ <=> 5,10-Methylenetetrahydrofolate + NADH + H+ (R07168, EC 1.5.1.54). Catalysed by methylenetetrahydrofolate reductase (NADH): MSBR3_1466.
* 5,10-Methenyltetrahydrofolate => Tetrahydrofolate. 5'-Phosphoribosylglycinamide + 5,10-Methenyltetrahydrofolate + H2O <=> 5'-Phosphoribosyl-N-formylglycinamide + Tetrahydrofolate (R04326, EC 2.1.2.2). Catalysed by phosphoribosylglycinamide formyltransferase 1: MSBR3_2184, MSBR3_1471.
* 10-Formyltetrahydrofolate <=> Tetrahydrofolate. 10-Formyltetrahydrofolate + 5'-Phosphoribosylglycinamide <=> Tetrahydrofolate + 5'-Phosphoribosyl-N-formylglycinamide (R04325, EC 2.1.2.2). Catalysed by phosphoribosylglycinamide formyltransferase 1: MSBR3_2184, MSBR3_1471.
* 10-Formyltetrahydrofolate <=> Tetrahydrofolate. 10-Formyltetrahydrofolate + 1-(5'-Phosphoribosyl)-5-amino-4-imidazolecarboxamide <=> Tetrahydrofolate + 1-(5'-Phosphoribosyl)-5-formamido-4-imidazolecarboxamide (R04560, EC 2.1.2.3). Catalysed by phosphoribosylaminoimidazolecarboxamide formyltransferase / IMP cyclohydrolase: MSBR3_3093.
